# Metabolic pathways - Quercus suber (cork oak) (part 8 of 14)
KEGG pathway qsu01100
Organism: Quercus suber (cork oak) (Eukaryotes > Plants > Eudicots > Beech family)
Projected from a reference pathway through KEGG orthologs, so not all of it need apply to this organism.

Catecholamine biosynthesis, tyrosine => dopamine => noradrenaline => adrenaline (module M00042, partly present):
Step 2: 3,4-Dihydroxy-L-phenylalanine <=> Dopamine. 3,4-Dihydroxy-L-phenylalanine <=> Dopamine + CO2 (R02080, EC 4.1.1.28). Catalysed by aromatic-L-amino-acid/L-tryptophan decarboxylase: 111984346, 111984363, 111987515, 111987517, 111987526, 111987527, 111994300, 111994303, 111995074, 111995075, 111996897, 112005716, 112006134, 112013050, 112020378, 136070715.
Step 3: Dopamine <=> L-Noradrenaline. Reaction R02535. No gene is listed for this step.
Step 4: L-Noradrenaline <=> L-Adrenaline. Reaction R02533. No gene is listed for this step.

Phosphatidylcholine (PC) biosynthesis, choline => PC (module M00090, partly present):
Step 1: Choline <=> Choline phosphate. ATP + Choline <=> ADP + Choline phosphate (R01021, EC 2.7.1.32). Catalysed by choline/ethanolamine kinase: 112014460, 112017213.
Step 2: Choline phosphate <=> CDP-choline. CTP + Choline phosphate <=> Diphosphate + CDP-choline (R01890, EC 2.7.7.15). Catalysed by choline-phosphate cytidylyltransferase: 112010911, 112019649, 112028488.
Step 3: CDP-choline <=> Phosphatidylcholine. Reaction R01321. No gene is listed for this step.

Phosphatidylethanolamine (PE) biosynthesis, PA => PS => PE (module M00093, partly present):
Step 1: Phosphatidate <=> CDP-diacylglycerol. CTP + Phosphatidate <=> Diphosphate + CDP-diacylglycerol (R01799, EC 2.7.7.41). Catalysed by phosphatidate cytidylyltransferase: 112007461, 112020372.
Step 2: CDP-diacylglycerol <=> Phosphatidylserine. Reaction R01800. No gene is listed for this step.
Step 3: Phosphatidylserine <=> Phosphatidylethanolamine. Phosphatidylserine <=> Phosphatidylethanolamine + CO2 (R02055, EC 4.1.1.65). Catalysed by phosphatidylserine decarboxylase: 111995706, 112028034.

Glycogen degradation, glycogen => glucose-6P (module M00855, partly present):
Step 1: Starch <=> D-Glucose 1-phosphate. Starch + Orthophosphate <=> Amylose + D-Glucose 1-phosphate (R02111, EC 2.4.1.1). Catalysed by glycogen phosphorylase: 111990918, 111993863, 112005908; 4-alpha-glucanotransferase: 112007311, 112031642.
Step 2: D-Glucose 1-phosphate <=> D-Glucose 6-phosphate (R08639, EC 5.4.2.2). Catalysed by phosphoglucomutase: 112021148, 112032857.

Further reactions:
- trans-Hex-2-enoyl-CoA <=> Hexanoyl-CoA. trans-Hex-2-enoyl-CoA + NADPH + H+ <=> Hexanoyl-CoA + NADP+ (R06985, EC 1.3.1.38). Catalysed by mitochondrial enoyl-[acyl-carrier protein] reductase / trans-2-enoyl-CoA reductase: 111988688.
- trans-Oct-2-enoyl-CoA <=> Octanoyl-CoA. Octanoyl-CoA + NADP+ <=> trans-Oct-2-enoyl-CoA + NADPH + H+ (R03776, EC 1.3.1.38). Catalysed by mitochondrial enoyl-[acyl-carrier protein] reductase / trans-2-enoyl-CoA reductase: 111988688.
- trans-Dec-2-enoyl-CoA <=> Decanoyl-CoA. Decanoyl-CoA + NADP+ <=> trans-Dec-2-enoyl-CoA + NADPH + H+ (R04753, EC 1.3.1.38). Catalysed by mitochondrial enoyl-[acyl-carrier protein] reductase / trans-2-enoyl-CoA reductase: 111988688.
- 2-trans-Dodecenoyl-CoA <=> Lauroyl-CoA. Lauroyl-CoA + NADP+ <=> 2-trans-Dodecenoyl-CoA + NADPH + H+ (R03856, EC 1.3.1.38). Catalysed by mitochondrial enoyl-[acyl-carrier protein] reductase / trans-2-enoyl-CoA reductase: 111988688.
- trans-Tetradec-2-enoyl-CoA <=> Tetradecanoyl-CoA. Tetradecanoyl-CoA + NADP+ <=> trans-Tetradec-2-enoyl-CoA + NADPH + H+ (R03989, EC 1.3.1.38). Catalysed by mitochondrial enoyl-[acyl-carrier protein] reductase / trans-2-enoyl-CoA reductase: 111988688.
- trans-Hexadec-2-enoyl-CoA <=> Palmitoyl-CoA. Palmitoyl-CoA + NADP+ <=> trans-Hexadec-2-enoyl-CoA + NADPH + H+ (R01278, EC 1.3.1.38). Catalysed by mitochondrial enoyl-[acyl-carrier protein] reductase / trans-2-enoyl-CoA reductase: 111988688.
- Zymosterol <=> Fecosterol. S-Adenosyl-L-methionine + Zymosterol <=> S-Adenosyl-L-homocysteine + Fecosterol (R04427, EC 2.1.1.41). Catalysed by sterol 24-C-methyltransferase: 112025906, 112027940.
- Succinate semialdehyde <=> 4-Hydroxybutanoic acid. 4-Hydroxybutanoic acid + NADP+ <=> Succinate semialdehyde + H+ + NADPH (R09281, EC 1.1.1.-). Catalysed by glyoxylate/succinic semialdehyde reductase: 111995115, 111996469.
- Vindoline + Catharanthine <=> 3',4'-Anhydrovinblastine (R05858). Catalysed by peroxidase PRX1: 111993027.
- Citrate <=> Acetyl-CoA. ATP + Citrate + CoA <=> ADP + Orthophosphate + Acetyl-CoA + Oxaloacetate (R00352, EC 2.3.3.8). Catalysed by ATP citrate (pro-S)-lyase: 111988996, 112028718, 112028923, 112033998, 112041210, 112041211.
- Norsolorinic acid <=> (1'S)-Averantin. (1'S)-Averantin + NADP+ <=> Norsolorinic acid + NADPH + H+ (R10309, EC 1.1.1.349). Catalysed by norsolorinic acid ketoreductase: 111983631, 111989788, 112001206, 112014326.
- 2-Oxoglutarate <=> L-Glutamate. L-Glutamate + NADP+ + H2O <=> 2-Oxoglutarate + Ammonia + NADPH + H+ (R00248, EC 1.4.1.3, 1.4.1.4). Catalysed by glutamate dehydrogenase (NAD(P)+): 112003281, 112019877, 112033866; glutamate dehydrogenase (NADP+): 112018039.
- (S)-Scoulerine <=> Isocorypalmine. S-Adenosyl-L-methionine + (S)-Scoulerine <=> S-Adenosyl-L-homocysteine + Isocorypalmine (R03835, EC 2.1.1.117). Catalysed by (S)-scoulerine 9-O-methyltransferase: 111993653, 111993655, 112036190.
- Isopentenyl phosphate <=> Isopentenyl diphosphate. ATP + Isopentenyl phosphate <=> ADP + Isopentenyl diphosphate (R10093, EC 2.7.4.26). Catalysed by isopentenyl phosphate kinase: 112009069.
- (S)-2,3-Epoxysqualene <=> beta-Amyrin (R06469, EC 5.4.99.39). Catalysed by beta-amyrin synthase: 111984348, 111984351, 111984352, 111984353, 111984354, 111988686, 111993359, 111999310, 112000640, 112028926, 112029397, 112029583, 112029584, 112029585, 112032023.
- beta-Amyrin <=> Oleanolic acid. beta-Amyrin + 3 Oxygen + 3 [Reduced NADPH---hemoprotein reductase] <=> Oleanolic acid + 3 [Oxidized NADPH---hemoprotein reductase] + 4 H2O (R10924, EC 1.14.14.126). Catalysed by beta-amyrin 28-monooxygenase: 111984350, 111984387, 111984580, 111994391, 111996765, 112003765, 112007351, 112007353, 112009785, 112012433, 112023020, 136061986.
- Dodecanoyl-[acyl-carrier protein] <=> Dodecanoic acid. Dodecanoyl-[acyl-carrier protein] + H2O <=> Acyl-carrier protein + Dodecanoic acid (R04014, EC 3.1.2.14, 3.1.2.21). Catalysed by fatty acyl-ACP thioesterase B: 111992796, 112027571, 112028149.
- (+)-Pinoresinol <=> Lariciresinol. Lariciresinol + NADP+ <=> (+)-Pinoresinol + NADPH + H+ (R10225, EC 1.23.1.1). Catalysed by pinoresinol/lariciresinol reductase: 112001516, 112001517, 112001518, 112015239, 112023934, 112023936, 136069733, 136069736.
- Lariciresinol <=> Secoisolariciresinol. Secoisolariciresinol + NADP+ <=> Lariciresinol + NADPH + H+ (R10226, EC 1.23.1.2). Catalysed by pinoresinol/lariciresinol reductase: 112001516, 112001517, 112001518, 112015239, 112023934, 112023936, 136069733, 136069736.
- Xylitol <=> D-Xylulose. Xylitol + NAD+ <=> D-Xylulose + NADH + H+ (R01896, EC 1.1.1.14). Catalysed by L-iditol 2-dehydrogenase: 111986825, 112010462, 112010493.
- D-Xylulose <=> D-Xylulose 5-phosphate. ATP + D-Xylulose <=> ADP + D-Xylulose 5-phosphate (R01639, EC 2.7.1.17). Catalysed by xylulokinase: 112004467.
- (GlcNAc)3 (Man)5 (Asn)1 <=> (GlcNAc)3 (Man)3 (Asn)1. G00013 + 2 H2O <=> G00014 + 2 alpha-D-Mannose (R05984, EC 3.2.1.114). Catalysed by alpha-mannosidase II: 111999605.
- (GlcNAc)3 (Man)3 (Asn)1 <=> (GlcNAc)4 (Man)3 (Asn)1. UDP-N-acetyl-D-glucosamine + G00014 <=> UDP + G00015 (R05985, EC 2.4.1.143). Catalysed by alpha-1,6-mannosyl-glycoprotein beta-1,2-N-acetylglucosaminyltransferase: 112016038.
- (GlcNAc)4 (Man)3 (Asn)1 <=> (GlcNAc)5 (Man)3 (Asn)1. UDP-N-acetyl-D-glucosamine + G00015 <=> UDP + G00019 (R05986, EC 2.4.1.144). Catalysed by beta-1,4-mannosyl-glycoprotein beta-1,4-N-acetylglucosaminyltransferase: 112012308, 112012597, 112027583.
- Heparan sulfate <=> (GlcA)2 (GlcN)1 (GlcNAc)1 (LIdoA)1 (S)4. Heparan sulfate + H2O <=> Heparan sulfate + G13034 (R07811, EC 3.2.1.166). Catalysed by heparanase: 111985586, 111989393, 112029649, 112029650, 112040761.
- (GlcA)2 (GlcN)1 (GlcNAc)1 (S)2 <=> (GlcA)2 (GlcNAc)2 (S)2. Acetyl-CoA + G13037 <=> CoA + G13038 (R07815, EC 2.3.1.78). Catalysed by heparan-alpha-glucosaminide N-acetyltransferase: 111985643, 112010886, 112034960, 112035073, 112037229.
- (GlcA)2 (GlcNAc)2 (S)2 <=> (GlcA)2 (GlcNAc)1 (S)2. G13038 + H2O <=> G13039 + N-Acetyl-D-glucosamine (R07816, EC 3.2.1.50). Catalysed by alpha-N-acetylglucosaminidase: 111994766, 112016271, 112020192, 112029814.
- 5-Carboxy-2-pentenoyl-CoA <=> (3S)-3-Hydroxyadipyl-CoA. 5-Carboxy-2-pentenoyl-CoA + H2O <=> (3S)-3-Hydroxyadipyl-CoA (R06942, EC 4.2.1.17). Catalysed by enoyl-CoA hydratase: 112002213.
- (3S)-3-Hydroxyadipyl-CoA <=> 3-Oxoadipyl-CoA. (3S)-3-Hydroxyadipyl-CoA + NAD+ <=> 3-Oxoadipyl-CoA + NADH + H+ (R06941, EC 1.1.1.157). Catalysed by 3-hydroxybutyryl-CoA dehydrogenase: 111992611, 112019695.
- 3,4-Dihydroxy-L-phenylalanine <=> 4,5-seco-Dopa. 3,4-Dihydroxy-L-phenylalanine + Oxygen <=> 4,5-seco-Dopa (R08836, EC 1.13.11.-). Catalysed by 4,5-DOPA dioxygenase extradiol: 112012387.
- (2S,3R)-3-Hydroxybutane-1,2,3-tricarboxylate <=> Succinate. (2S,3R)-3-Hydroxybutane-1,2,3-tricarboxylate <=> Pyruvate + Succinate (R00409, EC 4.1.3.30). Catalysed by isocitrate/methylisocitrate lyase: 111988425, 111988428, 112024027.
- N-Acetyl-L-citrulline <=> L-Citrulline. N-Acetyl-L-citrulline + H2O <=> Acetate + L-Citrulline (R09107, EC 3.5.1.16). Catalysed by acetylornithine deacetylase: 111994746.
- Indoleglycerol phosphate <=> Indole. Indoleglycerol phosphate <=> Indole + D-Glyceraldehyde 3-phosphate (R02340, EC 4.2.1.20). Catalysed by tryptophan synthase alpha chain: 111998819; tryptophan synthase beta chain: 111998916, 112016269, 112016274, 112026608; tryptophan synthase beta chain: 112017881.
- Acetate <=> Acetyl-CoA. ATP + Acetate + CoA <=> AMP + Diphosphate + Acetyl-CoA (R00235, EC 6.2.1.1). Catalysed by acetyl-CoA synthetase: 112027345; acetate/butyrate---CoA ligase: 112007287.
- Formate + Tetrahydrofolate <=> 10-Formyltetrahydrofolate. Tetrahydrofolate + Formate + ATP <=> ADP + Orthophosphate + 10-Formyltetrahydrofolate (R00943, EC 6.3.4.3). Catalysed by formate--tetrahydrofolate ligase: 112008405.
- 5,10-Methylenetetrahydrofolate <=> 5-Methyltetrahydrofolate. 5-Methyltetrahydrofolate + NAD+ <=> 5,10-Methylenetetrahydrofolate + NADH + H+ (R07168, EC 1.5.1.54). Catalysed by methylenetetrahydrofolate reductase (NADH): 112002838.
- 2-Oxo-3-hydroxy-4-phosphobutanoate <=> O-Phospho-4-hydroxy-L-threonine. O-Phospho-4-hydroxy-L-threonine + 2-Oxoglutarate <=> 2-Oxo-3-hydroxy-4-phosphobutanoate + L-Glutamate (R05085, EC 2.6.1.52). Catalysed by phosphoserine aminotransferase: 112016129.
- Pyridoxine phosphate <=> Pyridoxal phosphate. Pyridoxine phosphate + Oxygen <=> Hydrogen peroxide + Pyridoxal phosphate (R00278, EC 1.4.3.5). Catalysed by pyridoxamine 5'-phosphate oxidase: 112035509.
- D-Glyceraldehyde 3-phosphate <=> 3-Phospho-D-glycerate. D-Glyceraldehyde 3-phosphate + NADP+ + H2O <=> 3-Phospho-D-glycerate + NADPH + H+ (R01058, EC 1.2.1.9). Catalysed by glyceraldehyde-3-phosphate dehydrogenase (NADP+): 111987214.
- 2-trans,6-trans-Farnesal <=> Farnesoic acid. 2-trans,6-trans-Farnesal + NAD+ + H2O <=> Farnesoic acid + NADH + H+ (R08146, EC 1.2.1.3). Catalysed by aldehyde dehydrogenase (NAD+): 111992689, 112001970, 112010329, 112010330, 112010331, 112010332, 112015198, 112015204, 112015217, 112019927, 112020173, 112029378, 112035691, 112039267.
- Carbamoyl phosphate <=> N-Carbamoyl-L-aspartate. Carbamoyl phosphate + L-Aspartate <=> Orthophosphate + N-Carbamoyl-L-aspartate (R01397, EC 2.1.3.2). Catalysed by aspartate carbamoyltransferase catalytic subunit: 111988499, 112009877, 112009878, 112025467.
- N-Carbamoyl-L-aspartate <=> (S)-Dihydroorotate. (S)-Dihydroorotate + H2O <=> N-Carbamoyl-L-aspartate (R01993, EC 3.5.2.3). Catalysed by dihydroorotase: 112035025.
- (S)-Dihydroorotate <=> Orotate. (S)-Dihydroorotate + Quinone <=> Orotate + Hydroquinone (R01868, EC 1.3.5.2). Catalysed by dihydroorotate dehydrogenase: 112001885, 112015410.
- Orotate + 5-Phospho-alpha-D-ribose 1-diphosphate <=> Orotidine 5'-phosphate. Orotidine 5'-phosphate + Diphosphate <=> Orotate + 5-Phospho-alpha-D-ribose 1-diphosphate (R01870, EC 2.4.2.10). Catalysed by uridine monophosphate synthetase: 111996242.
- Orotidine 5'-phosphate <=> UMP. Orotidine 5'-phosphate <=> UMP + CO2 (R00965, EC 4.1.1.23). Catalysed by uridine monophosphate synthetase: 111996242.
- Starch <=> Maltodextrin. Starch + n H2O <=> (n+1) Maltodextrin (R11261, EC 3.2.1.68). Catalysed by isoamylase: 111984545, 111985015, 111998769.
- L-Threonine <=> 2-Oxobutanoate. L-Threonine <=> 2-Oxobutanoate + Ammonia (R00996, EC 4.3.1.19). Catalysed by threonine dehydratase: 111985791, 111988647, 111997153.
- L-Tyrosine <=> Tyramine. L-Tyrosine <=> Tyramine + CO2 (R00736, EC 4.1.1.28). Catalysed by aromatic-L-amino-acid/L-tryptophan decarboxylase: 111984346, 111984363, 111987515, 111987517, 111987526, 111987527, 111994300, 111994303, 111995074, 111995075, 111996897, 112005716, 112006134, 112013050, 112020378, 136070715.
- (2R)-3-Sulfolactate <=> 3-Sulfopyruvate. (2R)-3-Sulfolactate + NAD+ <=> 3-Sulfopyruvate + NADH + H+ (R07136, EC 1.1.1.37). Catalysed by malate dehydrogenase: 111991581, 111995761, 112005668, 112018526, 112018528, 112039751; malate dehydrogenase: 111992185, 111998695, 112016385, 112022309.
- (GlcNAc)2 (Man)5 (Asn)1 => (GlcNAc)2 (Man)9 (Asn)1. GDP-D-mannose + G10694 <=> GDP + G01813 (R08599, EC 2.4.1.232). Catalysed by alpha 1,6-mannosyltransferase: 111992006.
- 8-Amino-7-(carboxyamino)nonanoate <=> Dethiobiotin. 8-Amino-7-(carboxyamino)nonanoate + ATP <=> Dethiobiotin + ADP + Orthophosphate (R12934, EC 6.3.3.3). Catalysed by bifunctional dethiobiotin synthetase / spermidine---8-amino-7-oxononanoate transaminase: 112013953.
- Formononetin <=> 2'-Hydroxyformononetin. Formononetin + [Reduced NADPH---hemoprotein reductase] + Oxygen <=> 2'-Hydroxyformononetin + [Oxidized NADPH---hemoprotein reductase] + H2O (R06560, EC 1.14.14.89, 1.14.14.90). Catalysed by isoflavone/4'-methoxyisoflavone 2'-hydroxylase: 112011650, 112015862, 112015863, 112017242, 112017245, 112017252, 112025873, 112025878, 112025881, 112034277, 112034317, 112034321, 112034346, 112034347, 112034350, 112034362.
- N-Acetyl-alpha-D-galactosamine 1-phosphate <=> UDP-N-acetyl-D-galactosamine. UTP + N-Acetyl-alpha-D-galactosamine 1-phosphate <=> Diphosphate + UDP-N-acetyl-D-galactosamine (R10183, EC 2.7.7.83). Catalysed by UDP-N-acetylglucosamine/UDP-N-acetylgalactosamine diphosphorylase: 112000172, 112004152.
- Testosterone <=> Dihydrotestosterone. Dihydrotestosterone + NADP+ <=> Testosterone + NADPH + H+ (R02497, EC 1.3.1.22). Catalysed by 3-oxo-5-alpha-steroid 4-dehydrogenase 3 / polyprenol reductase: 111997342.
- 1D-myo-Inositol 1,3,4,5-tetrakisphosphate <=> 1D-myo-Inositol 1,3,4-trisphosphate. 1D-myo-Inositol 1,3,4,5-tetrakisphosphate + H2O <=> 1D-myo-Inositol 1,3,4-trisphosphate + Orthophosphate (R03430, EC 3.1.3.56). Catalysed by type I inositol polyphosphate 5-phosphatase IP5P1/2: 111992295.
- 1D-myo-Inositol 1,3,4-trisphosphate <=> D-myo-Inositol 3,4-bisphosphate. 1D-myo-Inositol 1,3,4-trisphosphate + H2O <=> D-myo-Inositol 3,4-bisphosphate + Orthophosphate (R03427, EC 3.1.3.57). Catalysed by 3'(2'), 5'-bisphosphate nucleotidase / inositol polyphosphate 1-phosphatase: 112009029.
- 1D-myo-Inositol 3-phosphate <=> myo-Inositol. 1D-myo-Inositol 3-phosphate + H2O <=> myo-Inositol + Orthophosphate (R01187, EC 3.1.3.25). Catalysed by myo-inositol-1(or 4)-monophosphatase: 111993116, 112039618; inositol-phosphate phosphatase / L-galactose 1-phosphate phosphatase: 111986426; inositol-phosphate phosphatase / L-galactose 1-phosphate phosphatase / histidinol-phosphatase: 112020757.
- L-Arginine <=> Agmatine. L-Arginine <=> Agmatine + CO2 (R00566, EC 4.1.1.19). Catalysed by arginine decarboxylase: 111996615.
- N4-Acetylaminobutanal <=> 4-Acetamidobutanoate. N4-Acetylaminobutanal + NAD+ + H2O <=> 4-Acetamidobutanoate + NADH + H+ (R05050, EC 1.2.1.3). Catalysed by aldehyde dehydrogenase (NAD+): 111992689, 112001970, 112010329, 112010330, 112010331, 112010332, 112015198, 112015204, 112015217, 112019927, 112020173, 112029378, 112035691, 112039267; aldehyde dehydrogenase family 7 member A1: 111996661.
- 5-Hydroxy-L-tryptophan <=> Serotonin. 5-Hydroxy-L-tryptophan <=> Serotonin + CO2 (R02701, EC 4.1.1.28). Catalysed by aromatic-L-amino-acid/L-tryptophan decarboxylase: 111984346, 111984363, 111987515, 111987517, 111987526, 111987527, 111994300, 111994303, 111995074, 111995075, 111996897, 112005716, 112006134, 112013050, 112020378, 136070715.
- Adenylyl sulfate <=> 3'-Phosphoadenylyl sulfate. ATP + Adenylyl sulfate <=> ADP + 3'-Phosphoadenylyl sulfate (R00509, EC 2.7.1.25). Catalysed by adenylylsulfate kinase: 111994901, 112000419, 112003327; 3'-phosphoadenosine 5'-phosphosulfate synthase: 111993918, 112012127, 112026742, 112034745.
- 2,5-Dioxopentanoate <=> 2-Oxoglutarate. 2,5-Dioxopentanoate + NADP+ + H2O <=> 2-Oxoglutarate + NADPH + H+ (R00264, EC 1.2.1.3). Catalysed by aldehyde dehydrogenase (NAD+): 111992689, 112001970, 112010329, 112010330, 112010331, 112010332, 112015198, 112015204, 112015217, 112019927, 112020173, 112029378, 112035691, 112039267.
- GMP <=> Guanosine. GMP + H2O <=> Guanosine + Orthophosphate (R01227, EC 3.1.3.5). Catalysed by 5'/3'-nucleotidase: 112016028, 112028167, 112038129.
- Canthaxanthin <=> Phoenicoxanthin. Canthaxanthin + 2 Reduced ferredoxin + H+ + Oxygen <=> Phoenicoxanthin + 2 Oxidized ferredoxin + H2O (R07568, EC 1.14.15.24). Catalysed by beta-carotene 3-hydroxylase: 112011901, 112027157.
- Phoenicoxanthin <=> Astaxanthin. Phoenicoxanthin + 2 Reduced ferredoxin + H+ + Oxygen <=> Astaxanthin + 2 Oxidized ferredoxin + H2O (R07572, EC 1.14.15.24). Catalysed by beta-carotene 3-hydroxylase: 112011901, 112027157.
- L-Arogenate <=> L-Tyrosine. L-Arogenate + NADP+ <=> L-Tyrosine + CO2 + NADPH + H+ (R00733, EC 1.3.1.78). Catalysed by arogenate dehydrogenase (NADP+), plant: 112008752, 112027884, 112027906.
- alpha-D-Glucose 6-phosphate <=> D-Glucose 1-phosphate. D-Glucose 1-phosphate <=> alpha-D-Glucose 6-phosphate (R00959, EC 5.4.2.2). Catalysed by phosphoglucomutase: 112021148, 112032857.
- Phosphatidyl-N-methylethanolamine <=> Phosphatidyl-N-dimethylethanolamine. S-Adenosyl-L-methionine + Phosphatidyl-N-methylethanolamine <=> S-Adenosyl-L-homocysteine + Phosphatidyl-N-dimethylethanolamine (R03424, EC 2.1.1.71). Catalysed by phosphatidyl-N-methylethanolamine N-methyltransferase: 111983170.
- Phosphatidyl-N-dimethylethanolamine <=> Phosphatidylcholine. S-Adenosyl-L-methionine + Phosphatidyl-N-dimethylethanolamine <=> S-Adenosyl-L-homocysteine + Phosphatidylcholine (R01320, EC 2.1.1.71). Catalysed by phosphatidyl-N-methylethanolamine N-methyltransferase: 111983170.
- L-Glutamate 5-semialdehyde <=> L-Glutamate. L-Glutamate 5-semialdehyde + NADP+ + H2O <=> L-Glutamate + NADPH + H+ (R13148, EC 1.2.1.88). Catalysed by 1-pyrroline-5-carboxylate dehydrogenase: 111987570.
- N-Acetyl-D-glucosamine <=> N-Acetyl-D-glucosamine 6-phosphate. ATP + N-Acetyl-D-glucosamine <=> ADP + N-Acetyl-D-glucosamine 6-phosphate (R01201, EC 2.7.1.59). Catalysed by N-acetylglucosamine kinase: 112006944.
- D-Mannose <=> D-Mannose 6-phosphate. ATP + D-Mannose <=> ADP + D-Mannose 6-phosphate (R01326, EC 2.7.1.1). Catalysed by hexokinase: 111988283, 112003465, 112003466, 112003471, 112017256, 112026516.
- Lactosylceramide <=> Globotriaosylceramide. UDP-D-galactose + Lactosylceramide <=> UDP + Globotriaosylceramide (R05960, EC 2.4.1.228). Catalysed by lactosylceramide 4-alpha-galactosyltransferase: 112013126, 112031691, 112031696, 112031697, 112031698, 112031710, 112035503.
- UDP-glucuronate <=> UDP-D-galacturonate (R01385, EC 5.1.3.6). Catalysed by UDP-glucuronate 4-epimerase: 111997681, 112007574, 112012110, 112026716, 112027602, 112033408.
- Hexadecanoic acid <=> Palmitoyl-CoA. ATP + Hexadecanoic acid + CoA <=> AMP + Palmitoyl-CoA + Diphosphate (R01280, EC 6.2.1.3). Catalysed by long-chain-fatty-acid---CoA ligase: 111983222, 111993942, 111999570, 112001623, 112007141, 112019583, 112023881, 112028422, 112029596, 112037504, 112038692.
- Ubiquinone + NADH + H+ => Ubiquinol + NAD+. Ubiquinone + NADH + H+ + 4 H+ <=> Ubiquinol + NAD+ + 4 H+ (R11945, EC 7.1.1.2). Catalysed by NADH-ubiquinone oxidoreductase chain 1: 112003814; NADH-ubiquinone oxidoreductase chain 2: 136071597; NADH-ubiquinone oxidoreductase chain 4: 112005410; NADH dehydrogenase (ubiquinone) Fe-S protein 1: 112033527; NADH dehydrogenase (ubiquinone) Fe-S protein 7: 112001535, 112018040, 112019561; NADH dehydrogenase (ubiquinone) Fe-S protein 8: 112017504, 112020244; NADH dehydrogenase (ubiquinone) flavoprotein 1: 112015054; NADH dehydrogenase (ubiquinone) flavoprotein 2: 111993317; NAD(P)H-quinone oxidoreductase subunit 2: 136064663.
- Ubiquinone + Succinate <=> Ubiquinol + Fumarate (R13223, EC 1.3.5.1). Catalysed by succinate dehydrogenase (ubiquinone) flavoprotein subunit: 112003267; succinate dehydrogenase (ubiquinone) iron-sulfur subunit: 111984373, 111985465, 111992311, 111995660, 111996651, 111999635, 112007030, 112025499, 112031447, 112039496.
- D-Ribose 5-phosphate <=> 5-Phospho-alpha-D-ribose 1-diphosphate. ATP + D-Ribose 5-phosphate <=> AMP + 5-Phospho-alpha-D-ribose 1-diphosphate (R01049, EC 2.7.6.1). Catalysed by ribose-phosphate pyrophosphokinase: 111989262, 111992292, 111992299.
- (Glc)3 (GlcNAc)2 (Man)9 (PP-Dol)1 + Protein asparagine <=> Dolichyl diphosphate + (Glc)3 (GlcNAc)2 (Man)9 (Asn)1. Protein asparagine + G00008 <=> Dolichyl diphosphate + G00009 (R05976, EC 2.4.99.18). Catalysed by dolichyl-diphosphooligosaccharide---protein glycosyltransferase: 112011336, 112027213; dolichyl-diphosphooligosaccharide---protein glycosyltransferase subunit 1 (ribophorin I): 112009266, 112016145; dolichyl-diphosphooligosaccharide---protein glycosyltransferase subunit 2 (ribophorin II): 112019243; dolichyl-diphosphooligosaccharide---protein glycosyltransferase subunit DAD1/OST2: 112012095; dolichyl-diphosphooligosaccharide---protein glycosyltransferase subunit 3/6: 112039161; dolichyl-diphosphooligosaccharide---protein glycosyltransferase subunit DDOST/WBP1: 111985875, 111987302.
- ADP + Orthophosphate <=> ATP + H2O. ATP + H2O <=> ADP + Orthophosphate (R00086, EC 3.6.1.15, 3.6.1.5). Catalysed by apyrase: 111988646, 112033090, 112038136; nucleoside-triphosphatase: 112005484; apyrase: 112016114.
- Plastoquinol + Oxidized plastocyanin => Plastoquinone + Reduced plastocyanin. Plastoquinol + 2 Oxidized plastocyanin + 2 H+ <=> Plastoquinone + 2 Reduced plastocyanin + 4 H+ (R03817, EC 7.1.1.6). Catalysed by cytochrome b6-f complex iron-sulfur subunit: 111995094.
- D-Ribose 5-phosphate + D-Glyceraldehyde 3-phosphate + L-Glutamine <=> Pyridoxal phosphate. D-Ribose 5-phosphate + D-Glyceraldehyde 3-phosphate + L-Glutamine <=> Pyridoxal phosphate + L-Glutamate + 3 H2O + Orthophosphate (R10089, EC 4.3.3.6). Catalysed by pyridoxal 5'-phosphate synthase pdxS subunit: 111994554, 112017428; pyridoxal 5'-phosphate synthase pdxT subunit: 112035279.
- L-Lysine <=> N6-(L-1,3-Dicarboxypropyl)-L-lysine. N6-(L-1,3-Dicarboxypropyl)-L-lysine + NADP+ + H2O <=> L-Lysine + 2-Oxoglutarate + NADPH + H+ (R00716, EC 1.5.1.8). Catalysed by alpha-aminoadipic semialdehyde synthase: 111987337.
- N6-(L-1,3-Dicarboxypropyl)-L-lysine <=> L-2-Aminoadipate 6-semialdehyde. N6-(L-1,3-Dicarboxypropyl)-L-lysine + NAD+ + H2O <=> L-Glutamate + L-2-Aminoadipate 6-semialdehyde + NADH + H+ (R02313, EC 1.5.1.9). Catalysed by alpha-aminoadipic semialdehyde synthase: 111987337.
- L-2-Aminoadipate 6-semialdehyde <=> L-2-Aminoadipate. L-2-Aminoadipate 6-semialdehyde + NAD+ + H2O <=> L-2-Aminoadipate + NADH + H+ (R03102, EC 1.2.1.31). Catalysed by aldehyde dehydrogenase family 7 member A1: 111996661.
- L-2-Aminoadipate 6-semialdehyde <=> L-2-Aminoadipate. L-2-Aminoadipate 6-semialdehyde + NADP+ + H2O <=> L-2-Aminoadipate + NADPH + H+ (R03103, EC 1.2.1.31). Catalysed by aldehyde dehydrogenase family 7 member A1: 111996661.
- 2-Oxoadipate <=> Glutaryl-CoA. 2-Oxoadipate + CoA + NAD+ <=> Glutaryl-CoA + CO2 + NADH + H+ (R01933, EC 1.2.1.-). Catalysed by dihydrolipoyl dehydrogenase: 112007313, 112022356, 112024387; 2-oxoglutarate dehydrogenase E2 component (dihydrolipoamide succinyltransferase): 111987391, 112031674, 112039677.
- N5-Acetyl-N5-hydroxy-L-ornithine <=> Ferricrocin. 3 N5-Acetyl-N5-hydroxy-L-ornithine + 2 Glycine + L-Serine <=> Ferricrocin (R13750). Catalysed by ferricrocin synthase: 112019698.
- Malonyl-[acyl-carrier protein] + Hexadecanoyl-[acp] <=> 3-Oxostearoyl-[acp]. Hexadecanoyl-[acp] + Malonyl-[acyl-carrier protein] <=> 3-Oxostearoyl-[acp] + Acyl-carrier protein + CO2 (R07762, EC 2.3.1.179). Catalysed by 3-oxoacyl-[acyl-carrier-protein] synthase II: 111986665, 111986795, 112013091, 112013099, 112022502, 112024871, 112028326.
- 3-Oxostearoyl-[acp] <=> (3R)-3-Hydroxyoctadecanoyl-[acyl-carrier protein]. 3-Oxostearoyl-[acp] + NADPH + H+ <=> (3R)-3-Hydroxyoctadecanoyl-[acyl-carrier protein] + NADP+ (R07763, EC 1.1.1.100). Catalysed by 3-oxoacyl-[acyl-carrier protein] reductase: 111985469, 111985478, 111995087, 111999698, 111999699, 111999700.
- (3R)-3-Hydroxyoctadecanoyl-[acyl-carrier protein] <=> (2E)-Octadecenoyl-[acp]. (3R)-3-Hydroxyoctadecanoyl-[acyl-carrier protein] <=> (2E)-Octadecenoyl-[acp] + H2O (R07764, EC 2.3.1.-, 4.2.1.-). Catalysed by 3-hydroxyacyl-[acyl-carrier-protein] dehydratase: 112005067, 112018957, 112021130.
- (2E)-Octadecenoyl-[acp] <=> Octadecanoyl-[acyl-carrier protein]. (2E)-Octadecenoyl-[acp] + NADH + H+ <=> Octadecanoyl-[acyl-carrier protein] + NAD+ (R07765, EC 1.3.1.9). Catalysed by enoyl-[acyl-carrier protein] reductase I: 112015283, 112025575.
- Octadecanoyl-[acyl-carrier protein] <=> Octadecanoic acid. Octadecanoyl-[acyl-carrier protein] + H2O <=> Acyl-carrier protein + Octadecanoic acid (R08163, EC 3.1.2.14). Catalysed by fatty acyl-ACP thioesterase A: 112004983, 112008374.
- Octanoyl-[acp] <=> Octanoic acid. Octanoyl-[acp] + H2O <=> Acyl-carrier protein + Octanoic acid (R08157, EC 3.1.2.21). Catalysed by fatty acyl-ACP thioesterase B: 111992796, 112027571, 112028149.
- Decanoyl-[acp] <=> Decanoic acid. Decanoyl-[acp] + H2O <=> Acyl-carrier protein + Decanoic acid (R08158, EC 3.1.2.21). Catalysed by fatty acyl-ACP thioesterase B: 111992796, 112027571, 112028149.
- Tetradecanoyl-[acp] <=> Tetradecanoic acid. Tetradecanoyl-[acp] + H2O <=> Acyl-carrier protein + Tetradecanoic acid (R08159, EC 3.1.2.14). Catalysed by fatty acyl-ACP thioesterase B: 111992796, 112027571, 112028149.
- Hexadecanoyl-[acp] <=> Hexadecanoic acid. Hexadecanoyl-[acp] + H2O <=> Acyl-carrier protein + Hexadecanoic acid (R01706, EC 3.1.2.14). Catalysed by fatty acyl-ACP thioesterase B: 111992796, 112027571, 112028149.
- Hexadecanoic acid <=> Palmitoyl-CoA. Palmitoyl-CoA + H2O <=> CoA + Hexadecanoic acid (R01274, EC 3.1.2.2, 3.1.2.22). Catalysed by acyl-coenzyme A thioesterase 1/2/4: 112035681; palmitoyl-protein thioesterase: 112011632, 112017341, 112032101.
- Palmitoyl-CoA + Retinol <=> CoA + Retinyl palmitate (R02367, EC 2.3.1.76). Catalysed by diacylglycerol O-acyltransferase 1: 112002203.
- Retinol <=> Retinal. Retinol + NAD+ <=> Retinal + NADH + H+ (R02124, EC 1.1.1.1). Catalysed by alcohol dehydrogenase: 111985452, 111985453, 112005657; S-(hydroxymethyl)glutathione dehydrogenase / alcohol dehydrogenase: 111988342, 111990884, 112012622, 112016171, 112018306, 112023922, 112023924.
- Links beta-Carotene and Zeaxanthin. beta-Carotene + 4 Reduced ferredoxin + 2 H+ + 2 Oxygen <=> Zeaxanthin + 4 Oxidized ferredoxin + 2 H2O (R09747, EC 1.14.15.24). Catalysed by beta-carotene 3-hydroxylase: 112011901, 112027157.
- Links Retinol and Retinyl ester. Acyl-CoA + Retinol <=> CoA + Retinyl ester (R02366, EC 2.3.1.76). Catalysed by diacylglycerol O-acyltransferase 1: 112002203.
- 11-cis-Retinol <=> 11-cis-Retinyl palmitate. Palmitoyl-CoA + 11-cis-Retinol <=> CoA + 11-cis-Retinyl palmitate (R08381, EC 2.3.1.76). Catalysed by diacylglycerol O-acyltransferase 1: 112002203.
- Retinol <=> Retinal. Retinol + NADP+ <=> Retinal + NADPH + H+ (R08379, EC 1.1.1.300, 1.1.1.-). Catalysed by dehydrogenase/reductase SDR family member 4: 112007474, 112007476.
- Hexadecanoic acid <=> 16-Hydroxypalmitate. Hexadecanoic acid + [Reduced NADPH---hemoprotein reductase] + Oxygen <=> 16-Hydroxypalmitate + [Oxidized NADPH---hemoprotein reductase] + H2O (R09451, EC 1.14.14.80, 1.14.-.-). Catalysed by fatty acid omega-hydroxylase: 111988103, 112024208; long-chain fatty acid omega-monooxygenase: 112005550.
